Central Metabolism in an organism or community that the file does not name
Subsystem of SRR9205699.asm1 (Gibbons-Lab/2021_microbiome_course_data), a genome-scale metabolic model of an organism or community that the file does not name. It holds 8 reactions and 12 genes.
The model file names no subsystems; reactions are grouped by the subsystem or pathway that their identifiers have in BiGG, VMH, KEGG or MetaCyc, so a group may be only a fragment of its pathway.

reaction | equation | compartment | EC | gene rule | PMID
1,3-propanediol dehydrogenase | 3-Hydroxypropanal + H+ + Nicotinamide adenine dinucleotide - reduced <-> 1,3-Propanediol + Nicotinamide adenine dinucleotide | cytosol | 1.1.1.202 | k141_23_212 | -
Glycerol-3-phosphate dehydrogenase (FAD) | Flavin adenine dinucleotide oxidized + Glycerol 3-phosphate <-> Dihydroxyacetone phosphate + Flavin adenine dinucleotide reduced | cytosol | 1.1.5.3, 1.1.99.5 | k141_45_75 | -
Isobutyryl-CoA mutase | Butanoyl-CoA <-> Isobutyryl-CoA | cytosol | 5.4.99.13 | k141_14_29 | -
Inositol 2-dehydrogenase | Myo-Inositol + Nicotinamide adenine dinucleotide -> 2-Inosose + H+ + Nicotinamide adenine dinucleotide - reduced | cytosol | 1.1.1.18 | k141_1_46 or k141_42_230 or k141_42_232 | -
3-oxoacid CoA-transferase (Succinyl-CoA: acetoacetate) | Acetoacetate + Succinyl-CoA <-> Acetoacetyl-CoA + Succinate | cytosol | 2.8.3.5 | k141_38_4 or k141_66_154 | -
Fumarate reductase / succinate dehydrogenase (irreversible) (periplasmic, membrane potential dissipating) | 2 H+ [periplasm] + Menaquinone 8 [cytosol] + Succinate [cytosol] -> Fumarate [cytosol] + 2 H+ [cytosol] + Menaquinol 8 [cytosol] | several | - | k141_1_71 and k141_1_72 and k141_1_73 | -
Pyruvate,phosphate dikinase. | ATP + Phosphate + Pyruvate -> AMP + H+ + Phosphoenolpyruvate + Diphosphate | cytosol | 2.7.9.1 | k141_10_2 | -
Vinylacetyl-CoA Delta-isomerase | Vinylacetyl-CoA <-> Crotonoyl-CoA | cytosol | 5.3.3.3 | - | -

Genes: k141_23_212, k141_1_71, k141_1_72, k141_1_73, k141_45_75, k141_14_29, k141_1_46, k141_42_230, k141_42_232, k141_38_4, k141_66_154, k141_10_2